Path2Models BMID000000141893: Pantothenate and CoA biosynthesis
Organism: Arthrobacter phenanthrenivorans (strain DSM 18606 / JCM 16027 / LMG 23796 / Sphe3)
19 reactions and 32 genes.
The model assigns no subsystems; reactions are grouped by the KEGG pathway of their KEGG reaction, so a group may be only a fragment of its pathway. Arrows are two-way because the pipeline did not curate directions.

- H(+) + 2 pyruvate <=> CO(2) + 2-acetyllactate in the intracellular. pyruvate:pyruvate acetaldehydetransferase (decarboxylating) (EC 2.2.1.6, 4.1.3.18), encoded by Asphe3_08870 or Asphe3_24060 or Asphe3_24070 or MetaCyc_GJHZ_858_MONOMER or MetaCyc_GJHZ_2399_MONOMER or MetaCyc_GJHZ_2400_MONOMER.
- H(+) + 2-acetyllactate + NADPH <=> NADP(+) + 2,3-dihydroxy-3-methylbutanoate in the intracellular. 2,3-Dihydroxy-3-methylbutanoate:NADP+ oxidoreductase (isomerizing) (EC 1.1.1.86), encoded by Asphe3_24050 or MetaCyc_GJHZ_2398_MONOMER.
- 2,3-dihydroxy-3-methylbutanoate <=> H2O + 3-methyl-2-oxobutanoate in the intracellular. 2,3-Dihydroxy-3-methylbutanoate hydro-lyase (EC 4.2.1.9), encoded by Asphe3_01420 or Asphe3_24080 or MetaCyc_GJHZ_142_MONOMER or MetaCyc_GJHZ_2401_MONOMER.
- 3-methyl-2-oxobutanoate + L-glutamate <=> L-valine zwitterion + 2-oxoglutarate in the intracellular. L-Valine:2-oxoglutarate aminotransferase (EC 2.6.1.42, 2.6.1.6), encoded by Asphe3_23970 or Asphe3_26910 or Asphe3_39030 or MetaCyc_GJHZ_3682_MONOMER or MetaCyc_GJHZ_2390_MONOMER.
- (6R)-5,10-methylenetetrahydrofolate + H2O + 3-methyl-2-oxobutanoate <=> (6S)-5,6,7,8-tetrahydrofolate + 2-dehydropantoate in the intracellular. 5,10-Methylenetetrahydrofolate:3-methyl-2-oxobutanoate hydroxymethyltransferase (EC 2.1.2.11), encoded by Asphe3_15710 or MetaCyc_GJHZ_1568_MONOMER.
- H(+) + NADPH + 2-dehydropantoate <=> NADP(+) + (R)-pantoate in the intracellular. (R)-Pantoate:NADP+ 2-oxidoreductase (EC 1.1.1.169), no gene assigned.
- H(+) + diphosphate(3-) + AMP + (R)-pantothenate <=> beta-alanine zwitterion + ATP + (R)-pantoate in the intracellular. (R)-Pantoate:beta-alanine ligase (AMP-forming) (EC 6.3.2.1), encoded by Asphe3_02980 or MetaCyc_GJHZ_298_MONOMER.
- H(+) + L-aspartate(1-) <=> CO(2) + beta-alanine zwitterion in the intracellular. L-aspartate 1-carboxy-lyase (beta-alanine-forming) (EC 4.1.1.11, 4.1.1.15), encoded by Asphe3_37400 or MetaCyc_GJHZ_3727_MONOMER.
- H2O + (R)-pantothenate <=> beta-alanine zwitterion + (R)-pantoate in the intracellular. Pantothenate amidohydrolase (EC 3.5.1.22), encoded by Asphe3_02980.
- H(+) + N-[(R)-4-phosphonatopantothenoyl]-L-cysteinate <=> CO(2) + D-pantetheine 4'-phosphate in the intracellular. N-[(R)-4'-Phosphopantothenoyl]-L-cysteine carboxy-lyase (EC 4.1.1.36), encoded by Asphe3_19870 or MetaCyc_GJHZ_1982_MONOMER.
- H(+) + D-pantetheine 4'-phosphate + ADP <=> pantetheine + ATP in the intracellular. ATP:pantothenate 4'-phosphotransferase (EC 2.7.1.33, 2.7.1.34), encoded by Asphe3_27540.
- H(+) + ATP + D-pantetheine 4'-phosphate <=> diphosphate(3-) + 3'-dephospho-CoA(2-) in the intracellular. ATP:pantetheine-4'-phosphate adenylyltransferase (EC 2.7.7.3), encoded by Asphe3_23700 or MetaCyc_GJHZ_2363_MONOMER.
- H(+) + CoA + ADP <=> ATP + 3'-dephospho-CoA(2-) in the intracellular. ATP:dephospho-CoA 3'-phosphotransferase (EC 2.7.1.24), encoded by Asphe3_17870 or MetaCyc_GJHZ_1782_MONOMER.
- H2O + 3'-dephospho-CoA(2-) <=> 2 H(+) + AMP + D-pantetheine 4'-phosphate in the intracellular. Dephospho-CoA nucleotidohydrolase (EC 3.6.1.9), encoded by Asphe3_23700.
- H(+) + diphosphate(3-) + AMP + N-[(R)-4-phosphonatopantothenoyl]-L-cysteinate <=> ATP + (R)-4'-phosphopantothenate + L-cysteine zwitterion in the intracellular. (R)-4'-Phosphopantothenate:L-cysteine ligase (EC 6.3.2.5), encoded by Asphe3_19870.
- (R)-4'-phosphopantothenate + L-cysteine zwitterion + CTP(3-) <=> H(+) + diphosphate(3-) + CMP + N-[(R)-4-phosphonatopantothenoyl]-L-cysteinate in the intracellular. (R)-4'-Phosphopantothenate:L-cysteine ligase (EC 6.3.2.5), encoded by Asphe3_19870 or MetaCyc_GJHZ_1982_MONOMER.
- H(+) + N-[(R)-4-phosphonatopantothenoyl]-L-cysteinate + ADP <=> ATP + N-[(R)-pantothenoyl]-L-cysteinate in the intracellular. ATP:pantothenate 4'-phosphotransferase (EC 2.7.1.33), encoded by Asphe3_27540.
- H(+) + (R)-4'-phosphopantothenate + ADP <=> ATP + (R)-pantothenate in the intracellular. ATP:pantothenate 4'-phosphotransferase (EC 2.7.1.33), encoded by Asphe3_27540 or MetaCyc_GJHZ_2746_MONOMER.
- CoA + apo-[acyl-carrier protein] <=> adenosine 3',5'-bisphosphate + holo-[acyl-carrier protein] in the intracellular. CoA:apo-[acyl-carrier-protein] pantetheinephosphotransferase (EC 2.7.8.-, 2.7.8.7), encoded by Asphe3_27520.

Genes: Asphe3_23970, Asphe3_26910, Asphe3_39030, MetaCyc_GJHZ_3682_MONOMER, MetaCyc_GJHZ_2390_MONOMER, Asphe3_01420, Asphe3_24080, MetaCyc_GJHZ_142_MONOMER, MetaCyc_GJHZ_2401_MONOMER, Asphe3_08870, Asphe3_24060, Asphe3_24070, MetaCyc_GJHZ_858_MONOMER, MetaCyc_GJHZ_2399_MONOMER, MetaCyc_GJHZ_2400_MONOMER, Asphe3_02980, MetaCyc_GJHZ_298_MONOMER, Asphe3_37400, MetaCyc_GJHZ_3727_MONOMER, Asphe3_17870, MetaCyc_GJHZ_1782_MONOMER, Asphe3_27520, Asphe3_27540, Asphe3_19870, MetaCyc_GJHZ_1982_MONOMER, MetaCyc_GJHZ_2746_MONOMER, Asphe3_15710, MetaCyc_GJHZ_1568_MONOMER, Asphe3_24050, MetaCyc_GJHZ_2398_MONOMER, Asphe3_23700, MetaCyc_GJHZ_2363_MONOMER